# Metabolic pathways - Aquila chrysaetos chrysaetos (golden eagle) (part 3 of 14)
KEGG pathway achc01100
Organism: Aquila chrysaetos chrysaetos (golden eagle) (Eukaryotes > Animals > Birds > Accipitriformes)
Projected from a reference pathway through KEGG orthologs, so not all of it need apply to this organism.

beta-Oxidation, peroxisome, tri/dihydroxycholestanoyl-CoA => choloyl/chenodeoxycholoyl-CoA (module M00862, complete in this genome)
(3) (24R,25R)-3alpha,7alpha,12alpha,24-Tetrahydroxy-5beta-cholestanoyl-CoA <=> 3alpha,7alpha,12alpha-Trihydroxy-5beta-24-oxocholestanoyl-CoA. (24R,25R)-3alpha,7alpha,12alpha,24-Tetrahydroxy-5beta-cholestanoyl-CoA + NAD+ <=> 3alpha,7alpha,12alpha-Trihydroxy-5beta-24-oxocholestanoyl-CoA + NADH + H+ (R04812, EC 1.1.1.-). Catalysed by (3R)-3-hydroxyacyl-CoA dehydrogenase / 3a,7a,12a-trihydroxy-5b-cholest-24-enoyl-CoA hydratase / enoyl-CoA hydratase 2: HSD17B4.
(4) 3alpha,7alpha,12alpha-Trihydroxy-5beta-24-oxocholestanoyl-CoA <=> Choloyl-CoA. Propanoyl-CoA + Choloyl-CoA <=> CoA + 3alpha,7alpha,12alpha-Trihydroxy-5beta-24-oxocholestanoyl-CoA (R03719, EC 2.3.1.176). Catalysed by sterol carrier protein 2: SCP2.
(5) New starting compound: (25S)-3alpha,7alpha-Dihydroxy-5beta-cholestanoyl-CoA <=> (24E)-3alpha,7alpha-Dihydroxy-5beta-cholest-24-enoyl-CoA. (25S)-3alpha,7alpha-Dihydroxy-5beta-cholestanoyl-CoA + Acceptor <=> (24E)-3alpha,7alpha-Dihydroxy-5beta-cholest-24-enoyl-CoA + Reduced acceptor (R08740, EC 1.17.99.3). Catalysed by 3alpha,7alpha,12alpha-trihydroxy-5beta-cholestanoyl-CoA 24-hydroxylase: ACOX2.
(6) (24E)-3alpha,7alpha-Dihydroxy-5beta-cholest-24-enoyl-CoA <=> (24R,25R)-3alpha,7alpha,24-Trihydroxy-5beta-cholestanoyl-CoA. (24E)-3alpha,7alpha-Dihydroxy-5beta-cholest-24-enoyl-CoA + H2O <=> (24R,25R)-3alpha,7alpha,24-Trihydroxy-5beta-cholestanoyl-CoA (R04809, EC 4.2.1.107). Catalysed by (3R)-3-hydroxyacyl-CoA dehydrogenase / 3a,7a,12a-trihydroxy-5b-cholest-24-enoyl-CoA hydratase / enoyl-CoA hydratase 2: HSD17B4.
(7) (24R,25R)-3alpha,7alpha,24-Trihydroxy-5beta-cholestanoyl-CoA <=> 3alpha,7alpha-Dihydroxy-5beta-24-oxocholestanoyl-CoA. (24R,25R)-3alpha,7alpha,24-Trihydroxy-5beta-cholestanoyl-CoA + NAD+ <=> 3alpha,7alpha-Dihydroxy-5beta-24-oxocholestanoyl-CoA + NADH + H+ (R04810, EC 1.1.1.-). Catalysed by (3R)-3-hydroxyacyl-CoA dehydrogenase / 3a,7a,12a-trihydroxy-5b-cholest-24-enoyl-CoA hydratase / enoyl-CoA hydratase 2: HSD17B4.
(8) 3alpha,7alpha-Dihydroxy-5beta-24-oxocholestanoyl-CoA <=> Chenodeoxycholoyl-CoA. Propanoyl-CoA + Chenodeoxycholoyl-CoA <=> CoA + 3alpha,7alpha-Dihydroxy-5beta-24-oxocholestanoyl-CoA (R04811, EC 2.3.1.176). Catalysed by sterol carrier protein 2: SCP2.

Ubiquinone biosynthesis, eukaryotes, 4-hydroxybenzoate + polyprenyl-PP => ubiquinone (module M00128, complete in this genome)
(1) 4-Hydroxybenzoate + all-trans-Polyprenyl diphosphate <=> 4-Hydroxy-3-polyprenylbenzoate. all-trans-Polyprenyl diphosphate + 4-Hydroxybenzoate <=> 4-Hydroxy-3-polyprenylbenzoate + Diphosphate (R05000, EC 2.5.1.39). Catalysed by 4-hydroxybenzoate polyprenyltransferase: COQ2 (115338969).
(2) 4-Hydroxy-3-polyprenylbenzoate <=> 3,4-Dihydroxy-5-polyprenylbenzoate. 4-Hydroxy-3-polyprenylbenzoate + 2 Reduced [2Fe-2S] ferredoxin + Oxygen + 2 H+ <=> 3,4-Dihydroxy-5-polyprenylbenzoate + 2 Oxidized [2Fe-2S] ferredoxin + H2O (R08770, EC 1.14.15.45). Catalysed by 4-hydroxy-3-polyprenylbenzoate 5-hydroxylase / 2-methoxy-6-polyprenylphenol 4-hydroxylase: COQ6 (115352752).
(3) 3,4-Dihydroxy-5-polyprenylbenzoate <=> 3-Methoxy-4-hydroxy-5-polyprenylbenzoate. 3,4-Dihydroxy-5-polyprenylbenzoate + S-Adenosyl-L-methionine <=> 3-Methoxy-4-hydroxy-5-polyprenylbenzoate + S-Adenosyl-L-homocysteine (R08771, EC 2.1.1.114). Catalysed by polyprenyldihydroxybenzoate methyltransferase / 3-demethylubiquinol 3-O-methyltransferase: COQ3 (115333800).
(4) 3-Methoxy-4-hydroxy-5-polyprenylbenzoate <=> 2-Polyprenyl-6-methoxyphenol. 3-Methoxy-4-hydroxy-5-polyprenylbenzoate <=> 2-Polyprenyl-6-methoxyphenol + CO2 (R08772, EC 4.1.1.130). Catalysed by 4-hydroxy-3-methoxy-5-polyprenylbenzoate decarboxylase: COQ4 (115335090).
(5) 2-Polyprenyl-6-methoxyphenol <=> 2-Methoxy-6-all-trans-polyprenyl-1,4-benzoquinol. 2-Polyprenyl-6-methoxyphenol + 2 Reduced [2Fe-2S] ferredoxin + Oxygen + 2 H+ <=> 2-Methoxy-6-all-trans-polyprenyl-1,4-benzoquinol + 2 Oxidized [2Fe-2S] ferredoxin + H2O (R13426, EC 1.14.15.46). Catalysed by 4-hydroxy-3-polyprenylbenzoate 5-hydroxylase / 2-methoxy-6-polyprenylphenol 4-hydroxylase: COQ6.
(6) 2-Methoxy-6-all-trans-polyprenyl-1,4-benzoquinol <=> 5-Methoxy-2-methyl-3-(all-trans-polyprenyl)benzene-1,4-diol. S-Adenosyl-L-methionine + 2-Methoxy-6-all-trans-polyprenyl-1,4-benzoquinol <=> S-Adenosyl-L-homocysteine + 5-Methoxy-2-methyl-3-(all-trans-polyprenyl)benzene-1,4-diol (R09737, EC 2.1.1.201). Catalysed by 2-methoxy-6-polyprenyl-1,4-benzoquinol methylase: COQ5 (115345451).
(7) 5-Methoxy-2-methyl-3-(all-trans-polyprenyl)benzene-1,4-diol => 2-Polyprenyl-3-methyl-6-methoxy-1,4-benzoquinone. Reaction R13456. No gene is listed for this step.
(8) 2-Polyprenyl-3-methyl-6-methoxy-1,4-benzoquinone <=> 2-Polyprenyl-3-methyl-5-hydroxy-6-methoxy-1,4-benzoquinone. 2-Polyprenyl-3-methyl-6-methoxy-1,4-benzoquinone + NADH + Oxygen <=> 2-Polyprenyl-3-methyl-5-hydroxy-6-methoxy-1,4-benzoquinone + NAD+ + H2O (R13408, EC 1.14.13.253). Catalysed by 3-demethoxyubiquinone 3-hydroxylase (NADH): COQ7 (115335959).
(9) 2-Polyprenyl-3-methyl-5-hydroxy-6-methoxy-1,4-benzoquinone <=> Ubiquinone. 2-Polyprenyl-3-methyl-5-hydroxy-6-methoxy-1,4-benzoquinone + S-Adenosyl-L-methionine <=> Ubiquinone + S-Adenosyl-L-homocysteine (R08781, EC 2.1.1.64). Catalysed by polyprenyldihydroxybenzoate methyltransferase / 3-demethylubiquinol 3-O-methyltransferase: COQ3.

Ascorbate biosynthesis, animals, glucose-1P => ascorbate (module M00129, complete in this genome)
(1) D-Glucose 1-phosphate <=> UDP-glucose. UTP + D-Glucose 1-phosphate <=> Diphosphate + UDP-glucose (R00289, EC 2.7.7.9). Catalysed by UTP--glucose-1-phosphate uridylyltransferase: UGP2 (115344290).
(2) UDP-glucose <=> UDP-glucuronate. Reaction R00286 (UGDH), as in step 1 of module M00014.
(3) UDP-glucuronate <=> beta-D-Glucuronoside. Reaction R01383 (115342546, 115343050, 115346626), as in step 2 of module M00014.
(4) beta-D-Glucuronoside <=> D-Glucuronate. Reaction R01478 (GUSB, KL), as in step 3 of module M00014.
(5) D-Glucuronate <=> L-Gulonate. Reaction R01481 (AKR1A1), as in step 4 of module M00014.
(6) L-Gulonate <=> L-Gulono-1,4-lactone. L-Gulono-1,4-lactone + H2O <=> L-Gulonate (R02933, EC 3.1.1.17). Catalysed by gluconolactonase: RGN (115334691), 115334706.
(7) L-Gulono-1,4-lactone => Ascorbate. L-Gulono-1,4-lactone + Oxygen <=> L-xylo-Hexulonolactone + Hydrogen peroxide (R03184, EC 1.1.3.8). Catalysed by L-gulonolactone oxidase: 115351120. Then: Ascorbate <=> L-xylo-Hexulonolactone (R00647). Non-enzymatic. Alternatively: L-Gulono-1,4-lactone + Oxygen <=> Ascorbate + Hydrogen peroxide (R10053, EC 1.1.3.8). Catalysed by L-gulonolactone oxidase: 115351120.

Tryptophan metabolism, tryptophan => kynurenine => 2-aminomuconate (module M00038, complete in this genome)
(1) L-Tryptophan <=> L-Formylkynurenine. L-Tryptophan + Oxygen <=> L-Formylkynurenine (R00678, EC 1.13.11.11). Catalysed by tryptophan 2,3-dioxygenase: TDO2 (115342623).
(2) L-Formylkynurenine <=> L-Kynurenine. L-Formylkynurenine + H2O <=> Formate + L-Kynurenine (R01959, EC 3.5.1.9). Catalysed by arylformamidase: AFMID (115342210).
(3) L-Kynurenine <=> 3-Hydroxy-L-kynurenine. L-Kynurenine + Oxygen + NADPH + H+ <=> 3-Hydroxy-L-kynurenine + NADP+ + H2O (R01960, EC 1.14.13.9). Catalysed by kynurenine 3-monooxygenase: KMO (115343192).
(4) 3-Hydroxy-L-kynurenine <=> 3-Hydroxyanthranilate. 3-Hydroxy-L-kynurenine + H2O <=> 3-Hydroxyanthranilate + L-Alanine (R02668, EC 3.7.1.3). Catalysed by kynureninase: KYNU (115343104).
(5) 3-Hydroxyanthranilate <=> 2-Amino-3-carboxymuconate semialdehyde. 3-Hydroxyanthranilate + Oxygen <=> 2-Amino-3-carboxymuconate semialdehyde (R02665, EC 1.13.11.6). Catalysed by 3-hydroxyanthranilate 3,4-dioxygenase: HAAO (115350025).
(6) 2-Amino-3-carboxymuconate semialdehyde <=> 2-Aminomuconate semialdehyde. 2-Amino-3-carboxymuconate semialdehyde <=> 2-Aminomuconate semialdehyde + CO2 (R04323, EC 4.1.1.45). Catalysed by aminocarboxymuconate-semialdehyde decarboxylase: ACMSD (115342454).
(7) 2-Aminomuconate semialdehyde <=> 2-Aminomuconate. 2-Aminomuconate semialdehyde + NAD+ + H2O <=> 2-Aminomuconate + H+ + NADH (R03889, EC 1.2.1.32). Catalysed by aminomuconate-semialdehyde dehydrogenase: ALDH8A1 (115344242).

C5 isoprenoid biosynthesis, mevalonate pathway (module M00095, complete in this genome)
(1) Acetyl-CoA <=> Acetoacetyl-CoA. Reaction R00238 (ACAT2, ACAT1, ACAA2, HADHB, ACAA1), as in step 28 of module M00087.
(2) Acetoacetyl-CoA + Acetyl-CoA <=> (S)-3-Hydroxy-3-methylglutaryl-CoA. (S)-3-Hydroxy-3-methylglutaryl-CoA + CoA <=> Acetyl-CoA + H2O + Acetoacetyl-CoA (R01978, EC 2.3.3.10). Catalysed by hydroxymethylglutaryl-CoA synthase: HMGCS1 (115337475), HMGCS2 (115349562), 121232760.
(3) (S)-3-Hydroxy-3-methylglutaryl-CoA <=> (R)-Mevalonate. (R)-Mevalonate + CoA + 2 NADP+ <=> (S)-3-Hydroxy-3-methylglutaryl-CoA + 2 NADPH + 2 H+ (R02082, EC 1.1.1.34). Catalysed by hydroxymethylglutaryl-CoA reductase (NADPH): HMGCR (115336962), 121232774.
(4) (R)-Mevalonate <=> (R)-5-Phosphomevalonate. ATP + (R)-Mevalonate <=> ADP + (R)-5-Phosphomevalonate (R02245, EC 2.7.1.36). Catalysed by mevalonate kinase: MVK (115346256).
(5) (R)-5-Phosphomevalonate <=> (R)-5-Diphosphomevalonate. ATP + (R)-5-Phosphomevalonate <=> ADP + (R)-5-Diphosphomevalonate (R03245, EC 2.7.4.2). Catalysed by phosphomevalonate kinase: PMVK (115345781).
(6) (R)-5-Diphosphomevalonate <=> Isopentenyl diphosphate. ATP + (R)-5-Diphosphomevalonate <=> ADP + Orthophosphate + Isopentenyl diphosphate + CO2 (R01121, EC 4.1.1.33). Catalysed by diphosphomevalonate decarboxylase: MVD (115345358).
(7) Isopentenyl diphosphate <=> Dimethylallyl diphosphate (R01123, EC 5.3.3.2). Catalysed by isopentenyl-diphosphate Delta-isomerase: IDI1 (115339783).

Steroid hormone biosynthesis, cholesterol => pregnenolone => progesterone (module M00107, complete in this genome)
(1) Cholesterol <=> 20alpha-Hydroxycholesterol. Cholesterol + Oxygen + 2 H+ + 2 Reduced adrenal ferredoxin <=> 20alpha-Hydroxycholesterol + H2O + 2 Oxidized adrenal ferredoxin (R01454, EC 1.14.15.6). Catalysed by cholesterol monooxygenase (side-chain-cleaving): 115341287.
(2) 20alpha-Hydroxycholesterol <=> 20alpha,22beta-Dihydroxycholesterol. 20alpha-Hydroxycholesterol + Oxygen + 2 Reduced adrenal ferredoxin + 2 H+ <=> 20alpha,22beta-Dihydroxycholesterol + H2O + 2 Oxidized adrenal ferredoxin (R04854, EC 1.14.15.6). Catalysed by cholesterol monooxygenase (side-chain-cleaving): 115341287.
(3) From the substrate of step 1: Cholesterol <=> 22(R)-Hydroxycholesterol. Cholesterol + Oxygen + 2 Reduced adrenal ferredoxin + 2 H+ <=> 22(R)-Hydroxycholesterol + H2O + 2 Oxidized adrenal ferredoxin (R02723, EC 1.14.15.6). Catalysed by cholesterol monooxygenase (side-chain-cleaving): 115341287.
(4) 22(R)-Hydroxycholesterol <=> 20alpha,22beta-Dihydroxycholesterol. 22(R)-Hydroxycholesterol + Oxygen + 2 Reduced adrenal ferredoxin + 2 H+ <=> 20alpha,22beta-Dihydroxycholesterol + H2O + 2 Oxidized adrenal ferredoxin (R04855, EC 1.14.15.6). Catalysed by cholesterol monooxygenase (side-chain-cleaving): 115341287.
(5) 20alpha,22beta-Dihydroxycholesterol <=> Pregnenolone. 20alpha,22beta-Dihydroxycholesterol + Oxygen + 2 Reduced adrenal ferredoxin + 2 H+ <=> 4-Methylpentanal + Pregnenolone + 2 H2O + 2 Oxidized adrenal ferredoxin (R03933, EC 1.14.15.6). Catalysed by cholesterol monooxygenase (side-chain-cleaving): 115341287.
(6) Pregnenolone <=> Progesterone. Pregnenolone + NAD+ <=> Progesterone + NADH + H+ (R02216, EC 1.1.1.145, 5.3.3.1). Catalysed by 3beta-hydroxy-Delta5-steroid dehydrogenase / steroid Delta-isomerase: 115344139.

C19/C18-Steroid hormone biosynthesis, pregnenolone => androstenedione => estrone (module M00110, complete in this genome)
(1) Pregnenolone <=> 17alpha-Hydroxypregnenolone. Pregnenolone + [Reduced NADPH---hemoprotein reductase] + Oxygen <=> 17alpha-Hydroxypregnenolone + [Oxidized NADPH---hemoprotein reductase] + H2O (R03783, EC 1.14.14.19). Catalysed by steroid 17alpha-monooxygenase / 17alpha-hydroxyprogesterone deacetylase: 115348606.
(2) 17alpha-Hydroxypregnenolone <=> Dehydroepiandrosterone. 17alpha-Hydroxypregnenolone + [Reduced NADPH---hemoprotein reductase] + Oxygen <=> Dehydroepiandrosterone + Acetate + [Oxidized NADPH---hemoprotein reductase] + H2O (R08517, EC 1.14.14.32). Catalysed by steroid 17alpha-monooxygenase / 17alpha-hydroxyprogesterone deacetylase: 115348606.
(3) Dehydroepiandrosterone <=> Androstenedione. Dehydroepiandrosterone + NAD+ <=> Androstenedione + NADH + H+ (R01837, EC 1.1.1.145, 5.3.3.1). Catalysed by 3beta-hydroxy-Delta5-steroid dehydrogenase / steroid Delta-isomerase: 115344139.
(4) Androstenedione <=> 19-Hydroxyandrost-4-ene-3,17-dione. Androstenedione + [Reduced NADPH---hemoprotein reductase] + Oxygen <=> 19-Hydroxyandrost-4-ene-3,17-dione + [Oxidized NADPH---hemoprotein reductase] + H2O (R01840, EC 1.14.14.14). Catalysed by aromatase: 115341655.
(5) 19-Hydroxyandrost-4-ene-3,17-dione <=> 19-Oxoandrost-4-ene-3,17-dione. 19-Hydroxyandrost-4-ene-3,17-dione + [Reduced NADPH---hemoprotein reductase] + Oxygen <=> 19-Oxoandrost-4-ene-3,17-dione + [Oxidized NADPH---hemoprotein reductase] + 2 H2O (R04759, EC 1.14.14.14). Catalysed by aromatase: 115341655.
(6) 19-Oxoandrost-4-ene-3,17-dione <=> Estrone. 19-Oxoandrost-4-ene-3,17-dione + Oxygen + [Reduced NADPH---hemoprotein reductase] <=> Estrone + Formate + [Oxidized NADPH---hemoprotein reductase] + H2O (R02351, EC 1.14.14.14). Catalysed by aromatase: 115341655.

Pyrimidine degradation, uracil => beta-alanine, thymine => 3-aminoisobutanoate (module M00046, complete in this genome)
(1) Uracil <=> 5,6-Dihydrouracil. 5,6-Dihydrouracil + NADP+ <=> Uracil + NADPH + H+ (R00978, EC 1.3.1.2). Catalysed by dihydropyrimidine dehydrogenase (NADP+): DPYD (115349370).
(2) 5,6-Dihydrouracil <=> 3-Ureidopropionate. 5,6-Dihydrouracil + H2O <=> 3-Ureidopropionate (R02269, EC 3.5.2.2). Catalysed by dihydropyrimidinase: DPYS (115340692).
(3) 3-Ureidopropionate <=> beta-Alanine. 3-Ureidopropionate + H2O <=> beta-Alanine + CO2 + Ammonia (R00905, EC 3.5.1.6). Catalysed by beta-ureidopropionase: UPB1 (115345631).
(4) New starting compound: Thymine <=> (R)-5,6-Dihydrothymine. (R)-5,6-Dihydrothymine + NADP+ <=> Thymine + NADPH + H+ (R01415, EC 1.3.1.2). Catalysed by dihydropyrimidine dehydrogenase (NADP+): DPYD.
(5) (R)-5,6-Dihydrothymine <=> (R)-3-Ureidoisobutyrate. (R)-5,6-Dihydrothymine + H2O <=> (R)-3-Ureidoisobutyrate (R03055, EC 3.5.2.2). Catalysed by dihydropyrimidinase: DPYS.
(6) (R)-3-Ureidoisobutyrate <=> (R)-3-Amino-2-methylpropanoate. (R)-3-Ureidoisobutyrate + H2O <=> (R)-3-Amino-2-methylpropanoate + CO2 + Ammonia (R04666, EC 3.5.1.6). Catalysed by beta-ureidopropionase: UPB1.

Tyrosine degradation, tyrosine => homogentisate (module M00044, complete in this genome)
(1) L-Tyrosine <=> 3-(4-Hydroxyphenyl)pyruvate. L-Tyrosine + 2-Oxoglutarate <=> 3-(4-Hydroxyphenyl)pyruvate + L-Glutamate (R00734, EC 2.6.1.1, 2.6.1.5). Catalysed by tyrosine aminotransferase: TAT (115345808); aspartate aminotransferase, cytoplasmic: GOT1 (115347998); aspartate aminotransferase, mitochondrial: GOT2 (115345722). Alternatively: L-Tyrosine + H2O + Oxygen <=> 3-(4-Hydroxyphenyl)pyruvate + Ammonia + Hydrogen peroxide (R00729, EC 1.4.3.2). Catalysed by L-amino-acid oxidase: IL4I1 (115337903).
(2) 3-(4-Hydroxyphenyl)pyruvate <=> Homogentisate. 3-(4-Hydroxyphenyl)pyruvate + Oxygen <=> Homogentisate + CO2 (R02521, EC 1.13.11.27). Catalysed by 4-hydroxyphenylpyruvate dioxygenase: HPD (115346138).
(3) Homogentisate <=> 4-Maleylacetoacetate. Homogentisate + Oxygen <=> 4-Maleylacetoacetate (R02519, EC 1.13.11.5). Catalysed by homogentisate 1,2-dioxygenase: HGD (115344129).
(4) 4-Maleylacetoacetate <=> 4-Fumarylacetoacetate (R03181, EC 5.2.1.2). Catalysed by maleylacetoacetate isomerase: GSTZ1 (115348891).
(5) 4-Fumarylacetoacetate <=> Acetoacetate + Fumarate. Acetoacetate + Fumarate <=> 4-Fumarylacetoacetate + H2O (R01364, EC 3.7.1.2). Catalysed by fumarylacetoacetase: FAH (115341135).

Tetrahydrobiopterin biosynthesis, GTP => BH4 (module M00842, complete in this genome)
(1) GTP <=> Formamidopyrimidine nucleoside triphosphate. GTP + H2O <=> Formamidopyrimidine nucleoside triphosphate (R00428, EC 3.5.4.16). Catalysed by GTP cyclohydrolase IA: GCH1 (115349559).
(2) Formamidopyrimidine nucleoside triphosphate <=> 2,5-Diaminopyrimidine nucleoside triphosphate. Formamidopyrimidine nucleoside triphosphate + H2O <=> 2,5-Diaminopyrimidine nucleoside triphosphate + Formate (R05046, EC 3.5.4.16). Catalysed by GTP cyclohydrolase IA: GCH1.
(3) 2,5-Diaminopyrimidine nucleoside triphosphate <=> 2,5-Diamino-6-(5'-triphosphoryl-3',4'-trihydroxy-2'-oxopentyl)-amino-4-oxopyrimidine (R05048, EC 3.5.4.16). Catalysed by GTP cyclohydrolase IA: GCH1.
(4) 2,5-Diamino-6-(5'-triphosphoryl-3',4'-trihydroxy-2'-oxopentyl)-amino-4-oxopyrimidine <=> 7,8-Dihydroneopterin 3'-triphosphate. 7,8-Dihydroneopterin 3'-triphosphate + H2O <=> 2,5-Diamino-6-(5'-triphosphoryl-3',4'-trihydroxy-2'-oxopentyl)-amino-4-oxopyrimidine (R04639, EC 3.5.4.16). Catalysed by GTP cyclohydrolase IA: GCH1.
(5) 7,8-Dihydroneopterin 3'-triphosphate <=> 6-Pyruvoyltetrahydropterin. 7,8-Dihydroneopterin 3'-triphosphate <=> 6-Pyruvoyltetrahydropterin + Triphosphate (R04286, EC 4.2.3.12). Catalysed by 6-pyruvoyltetrahydropterin/6-carboxytetrahydropterin synthase: PTS (115344546).
(6) 6-Pyruvoyltetrahydropterin <=> Tetrahydrobiopterin. Tetrahydrobiopterin + 2 NADP+ <=> 6-Pyruvoyltetrahydropterin + 2 NADPH + 2 H+ (R08208, EC 1.1.1.153). Catalysed by sepiapterin reductase: SPR (115346786).

Pyrimidine deoxyribonucleotide biosynthesis, UDP => dTTP (module M00938, complete in this genome)
(1) UDP <=> dUDP. Reaction R02018 (RRM1, RRM2B, RRM2), as in step 7 of module M00053.
(2) dUDP <=> dUTP. Reaction R02331 (115335732, NME3, 115341320, 115341321, NME6, NME7, 115338651), as in step 8 of module M00053.
(3) dUTP <=> dUMP. dUTP + H2O <=> dUMP + Diphosphate (R02100, EC 3.6.1.23). Catalysed by dUTP diphosphatase: DUT (115341939).
(4) dUMP <=> dTMP. dUMP + 5,10-Methylenetetrahydrofolate <=> Dihydrofolate + dTMP (R02101, EC 2.1.1.45). Catalysed by thymidylate synthase: TYMS (115340444).
(5) dTMP <=> dTDP. ATP + dTMP <=> ADP + dTDP (R02094, EC 2.7.4.9). Catalysed by dTMP kinase: DTYMK (115347022).
(6) dTDP <=> dTTP. ATP + dTDP <=> ADP + dTTP (R02093, EC 2.7.4.6). Catalysed by nucleoside-diphosphate kinase: 115335732, NME3, 115341320, 115341321, NME6, NME7; adenylate/nucleoside-diphosphate kinase: 115338651.

C19-Steroid hormone biosynthesis, pregnenolone => testosterone => dihydrotestosterone (module M00976, complete in this genome)
(1) Pregnenolone <=> 17alpha-Hydroxypregnenolone. Reaction R03783 (115348606), as in step 1 of module M00110.
(2) 17alpha-Hydroxypregnenolone <=> Dehydroepiandrosterone. Reaction R08517 (115348606), as in step 2 of module M00110.
(3) Dehydroepiandrosterone <=> Androstenedione. Reaction R01837 (115344139), as in step 3 of module M00110.
(4) Androstenedione <=> Testosterone. Testosterone + NAD+ <=> Androstenedione + NADH + H+ (R01836, EC 1.1.1.239). Catalysed by 17beta-estradiol 17-dehydrogenase / 3alpha(17beta)-hydroxysteroid dehydrogenase (NAD+): HSD17B2 (115346618). Alternatively: Testosterone + NADP+ <=> Androstenedione + NADPH + H+ (R01838, EC 1.1.1.64). Catalysed by testosterone 17beta-dehydrogenase (NADP+): HSD17B3 (115336723).
(5) Testosterone <=> Dihydrotestosterone. Dihydrotestosterone + NADP+ <=> Testosterone + NADPH + H+ (R02497, EC 1.3.1.22). Catalysed by 3-oxo-5-alpha-steroid 4-dehydrogenase 1: SRD5A1 (115352982); 3-oxo-5-alpha-steroid 4-dehydrogenase 2: SRD5A2 (115350396); 3-oxo-5-alpha-steroid 4-dehydrogenase 3 / polyprenol reductase: SRD5A3 (115347095).

Urea cycle (module M00029, complete in this genome)
(1) Ammonia <=> Carbamoyl phosphate. 2 ATP + Ammonia + CO2 + H2O <=> 2 ADP + Orthophosphate + Carbamoyl phosphate (R00149, EC 6.3.4.16). Catalysed by carbamoyl-phosphate synthase (ammonia): CPS1 (115343371).
(2) Carbamoyl phosphate + L-Ornithine <=> L-Citrulline. Carbamoyl phosphate + L-Ornithine <=> Orthophosphate + L-Citrulline (R01398, EC 2.1.3.3). Catalysed by ornithine carbamoyltransferase: OTC (115343822).
(3) L-Citrulline + L-Aspartate <=> N-(L-Arginino)succinate. ATP + L-Citrulline + L-Aspartate <=> AMP + Diphosphate + N-(L-Arginino)succinate (R01954, EC 6.3.4.5). Catalysed by argininosuccinate synthase: ASS1 (115335365).
(4) N-(L-Arginino)succinate <=> L-Arginine + Fumarate. N-(L-Arginino)succinate <=> Fumarate + L-Arginine (R01086, EC 4.3.2.1). Catalysed by argininosuccinate lyase: 115347137, 115347138, 115347139.
(5) L-Arginine <=> L-Ornithine + Urea. L-Arginine + H2O <=> L-Ornithine + Urea (R00551, EC 3.5.3.1). Catalysed by arginase: ARG2 (115333556).

Guanine ribonucleotide biosynthesis, IMP => GDP,GTP (module M00050, complete in this genome)
(1) IMP <=> Xanthosine 5'-phosphate. IMP + NAD+ + H2O <=> Xanthosine 5'-phosphate + NADH + H+ (R01130, EC 1.1.1.205). Catalysed by IMP dehydrogenase: IMPDH2 (115353695).
(2) Xanthosine 5'-phosphate <=> GMP. ATP + Xanthosine 5'-phosphate + Ammonia <=> AMP + Diphosphate + GMP (R01230, EC 6.3.5.2). Catalysed by GMP synthase (glutamine-hydrolysing): GMPS (115347085). Alternatively: ATP + Xanthosine 5'-phosphate + L-Glutamine + H2O <=> AMP + Diphosphate + GMP + L-Glutamate (R01231, EC 6.3.5.2). Catalysed by GMP synthase (glutamine-hydrolysing): GMPS.
(3) GMP <=> GDP. ATP + GMP <=> ADP + GDP (R00332, EC 2.7.4.8). Catalysed by guanylate kinase: GUK1 (115339759).
(4) GDP <=> GTP. ATP + GDP <=> ADP + GTP (R00330, EC 2.7.4.6). Catalysed by nucleoside-diphosphate kinase: 115335732, NME3, 115341320, 115341321, NME6, NME7; adenylate/nucleoside-diphosphate kinase: 115338651.

Pyrimidine ribonucleotide biosynthesis, UMP => UDP/UTP,CDP/CTP (module M00052, complete in this genome)
(1) UMP <=> UDP. ATP + UMP <=> ADP + UDP (R00158, EC 2.7.4.14). Catalysed by UMP-CMP kinase: CMPK1 (115349068); UMP-CMP kinase 2, mitochondrial: CMPK2 (115351331).
(2) UDP <=> UTP. ATP + UDP <=> ADP + UTP (R00156, EC 2.7.4.6). Catalysed by nucleoside-diphosphate kinase: 115335732, NME3, 115341320, 115341321, NME6, NME7; adenylate/nucleoside-diphosphate kinase: 115338651.
(3) UTP <=> CTP. ATP + UTP + Ammonia <=> ADP + Orthophosphate + CTP (R00571, EC 6.3.4.2). Catalysed by CTP synthase: CTPS2 (115334617), CTPS1 (115351969). Alternatively: ATP + UTP + L-Glutamine + H2O <=> ADP + Orthophosphate + CTP + L-Glutamate (R00573, EC 6.3.4.2). Catalysed by CTP synthase: CTPS2, CTPS1.
(4) CTP <=> CDP. ATP + CDP <=> ADP + CTP (R00570, EC 2.7.4.6). Catalysed by nucleoside-diphosphate kinase: 115335732, NME3, 115341320, 115341321, NME6, NME7; adenylate/nucleoside-diphosphate kinase: 115338651.

C1-unit interconversion, eukaryotes (module M00141, complete in this genome)
(1) Tetrahydrofolate <=> 5,10-Methylenetetrahydrofolate. 5,10-Methylenetetrahydrofolate + Glycine + H2O <=> Tetrahydrofolate + L-Serine (R00945, EC 2.1.2.1). Catalysed by glycine hydroxymethyltransferase: SHMT1 (115335828), SHMT2 (115350817).
(2) 5,10-Methylenetetrahydrofolate <=> 5,10-Methenyltetrahydrofolate. 5,10-Methylenetetrahydrofolate + NADP+ <=> 5,10-Methenyltetrahydrofolate + NADPH (R01220, EC 1.5.1.5). Catalysed by methylenetetrahydrofolate dehydrogenase (NADP+) / methenyltetrahydrofolate cyclohydrolase / formyltetrahydrofolate synthetase: MTHFD1 (115349523). Alternatively: 5,10-Methylenetetrahydrofolate + NAD+ <=> 5,10-Methenyltetrahydrofolate + NADH (R01218, EC 1.5.1.15). Catalysed by methylenetetrahydrofolate dehydrogenase(NAD+) / 5,10-methenyltetrahydrofolate cyclohydrolase: 115340186, MTHFD2 (115350463).
(3) 5,10-Methenyltetrahydrofolate <=> 10-Formyltetrahydrofolate. 5,10-Methenyltetrahydrofolate + H2O <=> 10-Formyltetrahydrofolate + H+ (R01655, EC 3.5.4.9). Catalysed by methylenetetrahydrofolate dehydrogenase (NADP+) / methenyltetrahydrofolate cyclohydrolase / formyltetrahydrofolate synthetase: MTHFD1; methylenetetrahydrofolate dehydrogenase(NAD+) / 5,10-methenyltetrahydrofolate cyclohydrolase: 115340186, MTHFD2.
(4) 10-Formyltetrahydrofolate <=> Tetrahydrofolate. Tetrahydrofolate + Formate + ATP <=> ADP + Orthophosphate + 10-Formyltetrahydrofolate (R00943, EC 6.3.4.3). Catalysed by methylenetetrahydrofolate dehydrogenase (NADP+) / methenyltetrahydrofolate cyclohydrolase / formyltetrahydrofolate synthetase: MTHFD1; monofunctional C1-tetrahydrofolate synthase, mitochondrial: MTHFD1L (115345034).

Catecholamine biosynthesis, tyrosine => dopamine => noradrenaline => adrenaline (module M00042, complete in this genome)
(1) L-Tyrosine <=> 3,4-Dihydroxy-L-phenylalanine. L-Tyrosine + Oxygen <=> 3,4-Dihydroxy-L-phenylalanine + H2O (R00731, EC 1.14.18.1). Catalysed by tyrosinase: TYR (115353600). Alternatively: Tetrahydrobiopterin + L-Tyrosine + Oxygen <=> 3,4-Dihydroxy-L-phenylalanine + Dihydrobiopterin + H2O (R01815, EC 1.14.16.2). Catalysed by tyrosine 3-monooxygenase: TH (115351801), 115352761.
(2) 3,4-Dihydroxy-L-phenylalanine <=> Dopamine. 3,4-Dihydroxy-L-phenylalanine <=> Dopamine + CO2 (R02080, EC 4.1.1.28). Catalysed by aromatic-L-amino-acid/L-tryptophan decarboxylase: DDC (115340368).
(3) Dopamine <=> L-Noradrenaline. Dopamine + 2 Ascorbate + Oxygen <=> L-Noradrenaline + 2 Monodehydroascorbate + H2O (R02535, EC 1.14.17.1). Catalysed by dopamine beta-monooxygenase: DBH (115335026).
(4) L-Noradrenaline <=> L-Adrenaline. S-Adenosyl-L-methionine + L-Noradrenaline <=> S-Adenosyl-L-homocysteine + L-Adrenaline (R02533, EC 2.1.1.28). Catalysed by phenylethanolamine N-methyltransferase: PNMT (115344854).

Coenzyme A biosynthesis, pantothenate => CoA (module M00120, complete in this genome)
(1) Pantothenate <=> D-4'-Phosphopantothenate. ATP + Pantothenate <=> ADP + D-4'-Phosphopantothenate (R03018, EC 2.7.1.33). Catalysed by type II pantothenate kinase: PANK3 (115334100), PANK2 (115339507), PANK1 (115348065).
(2) D-4'-Phosphopantothenate <=> (R)-4'-Phosphopantothenoyl-L-cysteine. ATP + D-4'-Phosphopantothenate + L-Cysteine <=> AMP + Diphosphate + (R)-4'-Phosphopantothenoyl-L-cysteine (R04230, EC 6.3.2.51). Catalysed by phosphopantothenate---cysteine ligase (ATP): PPCS (115342427).
(3) (R)-4'-Phosphopantothenoyl-L-cysteine <=> Pantetheine 4'-phosphate. (R)-4'-Phosphopantothenoyl-L-cysteine <=> Pantetheine 4'-phosphate + CO2 (R03269, EC 4.1.1.36). Catalysed by phosphopantothenoylcysteine decarboxylase: PPCDC (115342146).
(4) Pantetheine 4'-phosphate <=> Dephospho-CoA. ATP + Pantetheine 4'-phosphate <=> Diphosphate + Dephospho-CoA (R03035, EC 2.7.7.3). Catalysed by phosphopantetheine adenylyltransferase / dephospho-CoA kinase: COASY (115344619).
(5) Dephospho-CoA <=> CoA. ATP + Dephospho-CoA <=> ADP + CoA (R00130, EC 2.7.1.24). Catalysed by phosphopantetheine adenylyltransferase / dephospho-CoA kinase: COASY.

Sphingosine biosynthesis (module M00099, complete in this genome)
(1) Palmitoyl-CoA <=> 3-Dehydrosphinganine. Palmitoyl-CoA + L-Serine <=> 3-Dehydrosphinganine + CoA + CO2 (R01281, EC 2.3.1.50). Catalysed by serine palmitoyltransferase: SPTLC2 (115333928), SPTLC1 (115337372), SPTLC3 (115345111).
(2) 3-Dehydrosphinganine <=> Sphinganine. Sphinganine + NADP+ <=> 3-Dehydrosphinganine + NADPH + H+ (R02978, EC 1.1.1.102). Catalysed by 3-dehydrosphinganine reductase: KDSR (115352984).
(3) Sphinganine <=> Dihydroceramide. Acyl-CoA + Sphinganine <=> CoA + Dihydroceramide (R06517, EC 2.3.1.291, 2.3.1.297, 2.3.1.298, 2.3.1.299). Catalysed by sphingoid base N-stearoyltransferase: CERS1 (115349598); sphingoid base N-palmitoyltransferase: CERS6 (115343159), CERS5 (115350995); very-long-chain ceramide synthase: CERS2 (115345550), 115349332; very-long-chain ceramide synthase / ultra-long-chain ceramide synthase: CERS3 (115341326).
(4) Dihydroceramide <=> N-Acylsphingosine. Dihydroceramide + 2 Ferrocytochrome b5 + Oxygen + 2 H+ <=> N-Acylsphingosine + 2 Ferricytochrome b5 + 2 H2O (R06519, EC 1.14.19.17). Catalysed by sphingolipid 4-desaturase/C4-monooxygenase: DEGS1 (115349823), DEGS2 (115352643).
(5) N-Acylsphingosine <=> Sphingosine. N-Acylsphingosine + H2O <=> Fatty acid + Sphingosine (R01494, EC 3.5.1.23). Catalysed by alkaline ceramidase: ACER2 (115337431), ACER1 (115349316); acid ceramidase: ASAH1 (115340599); neutral ceramidase: 115348229.

Keratan sulfate degradation (module M00079, complete in this genome)
(1) Keratan sulfate <=> (Gal)2 (GlcNAc)2 (S)3. Reaction R07805. No gene is listed for this step.
(2) (Gal)2 (GlcNAc)2 (S)3 <=> (Gal)2 (GlcNAc)2 (S)2. G01945 + H2O <=> G01977 + Sulfate (R07806, EC 3.1.6.4). Catalysed by N-acetylgalactosamine-6-sulfatase: GALNS (115345352).
(3) (Gal)2 (GlcNAc)2 (S)2 <=> (Gal)1 (GlcNAc)2 (S)2. G01977 + H2O <=> G13073 + D-Galactose (R07807, EC 3.2.1.23). Catalysed by beta-galactosidase: GLB1 (115339236).
(4) (Gal)1 (GlcNAc)2 (S)2 <=> (Gal)1 (GlcNAc)2 (S)1. G13073 + H2O <=> G13074 + Sulfate (R07808, EC 3.1.6.14). Catalysed by N-acetylglucosamine-6-sulfatase: GNS.
(5) (Gal)1 (GlcNAc)2 (S)1 <=> (Gal)1 (GlcNAc)1 (S)1. G13074 + H2O <=> G01391 + N-Acetyl-D-glucosamine (R07809, EC 3.2.1.52). Catalysed by hexosaminidase: HEXB (115336462), HEXA (115341890).
* Alternative to steps 4-5: (Gal)1 (GlcNAc)2 (S)2 <=> (Gal)1 (GlcNAc)1 (S)1. G13073 + H2O <=> G01391 + N-Acetyl-D-glucosamine 6-sulfate (R07810, EC 3.2.1.52). Catalysed by hexosaminidase: HEXB, HEXA.

Guanine ribonucleotide degradation, GMP => Urate (module M00959, complete in this genome)
(1) GMP <=> Guanosine. GMP + H2O <=> Guanosine + Orthophosphate (R01227, EC 3.1.3.5). Catalysed by 5'-nucleotidase: NT5M, NT5C, NT5C2, 115349851, 115351084, NT5C1A, 115351637; 5'-nucleotidase: NT5E.
(2) Guanosine <=> Guanine. Guanosine + Orthophosphate <=> Guanine + alpha-D-Ribose 1-phosphate (R02147, EC 2.4.2.1). Catalysed by purine-nucleoside phosphorylase: PNP; purine-nucleoside/S-methyl-5'-thioadenosine phosphorylase / adenosine deaminase: LACC1.
(3) Guanine <=> Xanthine. Guanine + H2O <=> Xanthine + Ammonia (R01676, EC 3.5.4.3). Catalysed by guanine deaminase: GDA (115336659).
(4) Xanthine <=> Urate. Reaction R02103 (XDH), as in step 7 of module M00958. Alternatively: Reaction R02107 (XDH), as in step 7 of module M00958.

CMP-Neu5Ac/Neu5Gc biosynthesis, animals, UDP-GlcNAc => CMP-Neu5Ac => CMP-Neu5Gc (module M00955, complete in this genome)
(1) UDP-N-acetyl-alpha-D-glucosamine <=> N-Acetyl-D-mannosamine. UDP-N-acetyl-alpha-D-glucosamine + H2O <=> N-Acetyl-D-mannosamine + UDP (R00414, EC 3.2.1.183). Catalysed by bifunctional UDP-N-acetylglucosamine 2-epimerase / N-acetylmannosamine kinase: GNE (115337028).
(2) N-Acetyl-D-mannosamine <=> N-Acetyl-D-mannosamine 6-phosphate. ATP + N-Acetyl-D-mannosamine <=> ADP + N-Acetyl-D-mannosamine 6-phosphate (R02705, EC 2.7.1.60). Catalysed by bifunctional UDP-N-acetylglucosamine 2-epimerase / N-acetylmannosamine kinase: GNE.
